Cardiolipin Biosynthesis CL(11:0/a-15:0/i-21:0/25:0) (SMP0260784)

Organism: Mus musculus
Category: Metabolite Pathway / Metabolic

Summary
Cardiolipin (CL) is an important component of the inner mitochondrial membrane where it constitutes about 20% of the total lipid composition. It is essential for the optimal function of numerous enzymes that are involved in mitochondrial energy metabolism (Wikipedia). Cardiolipin biosynthesis occurs mainly in the mitochondria, but there also exists an alternative synthesis route for CDP-diacylglycerol that takes place in the endoplasmic reticulum. This second route may supplement this pathway. All membrane-localized enzymes are coloured dark green in the image. First, dihydroxyacetone phosphate (or glycerone phosphate) from glycolysis is used by the cytosolic enzyme glycerol-3-phosphate dehydrogenase [NAD(+)] to synthesize sn-glycerol 3-phosphate. Second, the mitochondrial outer membrane enzyme glycerol-3-phosphate acyltransferase esterifies an acyl-group to the sn-1 position of sn-glycerol 3-phosphate to form 1-acyl-sn-glycerol 3-phosphate (lysophosphatidic acid or LPA). Third, the enzyme 1-acyl-sn-glycerol-3-phosphate acyltransferase converts LPA into phosphatidic acid (PA or 1,2-diacyl-sn-glycerol 3-phosphate) by esterifying an acyl-group to the sn-2 position of the glycerol backbone. PA is then transferred to the inner mitochondrial membrane to continue cardiolipin synthesis. Fourth, magnesium-dependent phosphatidate cytidylyltransferase catalyzes the conversion of PA into CDP-diacylglycerol. Fifth, CDP-diacylglycerol--glycerol-3-phosphate 3-phosphatidyltransferase synthesizes phosphatidylglycerophosphate (PGP). Sixth, phosphatidylglycerophosphatase and protein-tyrosine phosphatase dephosphorylates PGP to form phosphatidylglycerol (PG). Last, cardiolipin synthase catalyzes the synthesis of cardiolipin by transferring a phosphatidyl group from a second CDP-diacylglycerol to PG. It requires a divalent metal cation cofactor.

References
PMID 3027100, PMID 3755721, PMID 3015943, PMID 1721057, PMID 16682971, PMID 16141072